One subsystem of modelSCE_hLF (edkerk/pcSecYeastSpecies), a genome-scale metabolic model of Saccharomyces cerevisiae S288C: 9745 reactions and 290 genes (part 24 of 43).
The model file names no subsystems; reactions are grouped by the subsystem or pathway that their identifiers have in BiGG, VMH, KEGG or MetaCyc, so a group may be only a fragment of its pathway.

- 8 Ubiquitin_for_Transfer [cytoplasm] + YHR092C_M9_misf_G5 [endoplasmic reticulum] => 8 Ubiquitin [cytoplasm] + YHR092C_M9_misf_G6 [cytoplasm]. YHR092C_M9_Survaliancecplx formation of misfoled protein_Yos9p_Hrd1p_Hrd3p, no gene assigned.
- YHR092C_M9_misf_G6 [cytoplasm] => 2 N-acetyl-alpha-D-glucosamine 1-phosphate [cytoplasm] + 7 D-mannose [endoplasmic reticulum] + YHR092C_misfolding [cytoplasm]. YHR092C M9 ERAD sec Dsk2p Rad23p Png1p Uba1p complex, no gene assigned.
- YHR092C_M8_COP_coated [endoplasmic reticulum] => YHR092C_M8_COP_coated [cytoplasm]. YHR092C_M8_COPII_common_ERGLA_Sec12p_Sar1p_Sec23p_Sec24p_Erv29p COPII formation, no gene assigned.
- H2O [cytoplasm] + GTP [cytoplasm] + YHR092C_M8_COP_coated [cytoplasm] => H+ [cytoplasm] + phosphate [cytoplasm] + GDP [cytoplasm] + YHR092C_M8 [Golgi]. YHR092C_M8_COPII_common_ERGLA_Ypt1p_Uso1p_bug1p_Bet3p_Bet5p_Trs20p_Trs23p_Trs31p_Trs33p COPII fusion, no gene assigned.
- H2O [cytoplasm] + GTP [cytoplasm] + YHR092C_M8_GNG_G4_mature [Golgi] => H+ [cytoplasm] + phosphate [cytoplasm] + GDP [cytoplasm] + YHR092C_folding [cell envelope]. YHR092C M8 GNG G4 mature LDSV Arf1p Sec3p Sec5p Sec6p Sec8p Sec10p Sec15p Exo70p Exo84p Sec4p Chc1p Clc1p, no gene assigned.
- YHR092C_folding [cell envelope] => r_1134_7_complex [cytoplasm]. r_1134_7_complex_formation, no gene assigned.
- YHR092C_folding [cell envelope] => r_1139_7_complex [cytoplasm]. r_1139_7_complex_formation, no gene assigned.
- YHR092C_folding [cell envelope] => r_1166_9_complex [cytoplasm]. r_1166_9_complex_formation, no gene assigned.
- YHR092C_folding [cell envelope] => r_1707_2_fwd_complex [cytoplasm]. r_1707_2_fwd_complex_formation, no gene assigned.
- YHR092C_folding [cell envelope] => r_1707_2_rvs_complex [cytoplasm]. r_1707_2_rvs_complex_formation, no gene assigned.
- YHR092C_folding [cell envelope] => r_1719_fwd_complex [cytoplasm]. r_1719_fwd_complex_formation, no gene assigned.
- YHR092C_folding [cell envelope] => r_1719_rvs_complex [cytoplasm]. r_1719_rvs_complex_formation, no gene assigned.
- YHR092C_folding [cell envelope] => r_1877_2_fwd_complex [cytoplasm]. r_1877_2_fwd_complex_formation, no gene assigned.
- YHR092C_folding [cell envelope] => r_1877_2_rvs_complex [cytoplasm]. r_1877_2_rvs_complex_formation, no gene assigned.
- YHR092C_folding [cell envelope] => r_1910_7_fwd_complex [cytoplasm]. r_1910_7_fwd_complex_formation, no gene assigned.
- YHR092C_folding [cell envelope] => r_1910_7_rvs_complex [cytoplasm]. r_1910_7_rvs_complex_formation, no gene assigned.
- YHR092C_folding [cell envelope] => r_2041_2_complex [cytoplasm]. r_2041_2_complex_formation, no gene assigned.
- YHR092C_folding [cell envelope] => r_4395_7_fwd_complex [cytoplasm]. r_4395_7_fwd_complex_formation, no gene assigned.
- YHR092C_folding [cell envelope] => r_4395_7_rvs_complex [cytoplasm]. r_4395_7_rvs_complex_formation, no gene assigned.
- YHR092C_folding [cell envelope] => r_4468_2_fwd_complex [cytoplasm]. r_4468_2_fwd_complex_formation, no gene assigned.
- YHR092C_folding [cell envelope] => r_4468_2_rvs_complex [cytoplasm]. r_4468_2_rvs_complex_formation, no gene assigned.
- 14 H2O [cytoplasm] + 14 ATP [cytoplasm] + YHR094C_translocate_3 [cytoplasm] => 14 H+ [cytoplasm] + 14 phosphate [cytoplasm] + 14 ADP [cytoplasm] + YHR094C [endoplasmic reticulum]. YHR094C_Post_translation_PSTA_sec_BIP_NEFS_complex, no gene assigned.
- 8 Ubiquitin_for_Transfer [cytoplasm] + YHR094C_M9_misf_G5 [endoplasmic reticulum] => 8 Ubiquitin [cytoplasm] + YHR094C_M9_misf_G6 [cytoplasm]. YHR094C_M9_Survaliancecplx formation of misfoled protein_Yos9p_Hrd1p_Hrd3p, no gene assigned.
- YHR094C_M9_misf_G6 [cytoplasm] => 2 N-acetyl-alpha-D-glucosamine 1-phosphate [cytoplasm] + 7 D-mannose [endoplasmic reticulum] + YHR094C_misfolding [cytoplasm]. YHR094C M9 ERAD sec Dsk2p Rad23p Png1p Uba1p complex, no gene assigned.
- YHR094C_M8_COP_coated [endoplasmic reticulum] => YHR094C_M8_COP_coated [cytoplasm]. YHR094C_M8_COPII_common_ERGLA_Sec12p_Sar1p_Sec23p_Sec24p_Erv29p COPII formation, no gene assigned.
- H2O [cytoplasm] + GTP [cytoplasm] + YHR094C_M8_COP_coated [cytoplasm] => H+ [cytoplasm] + phosphate [cytoplasm] + GDP [cytoplasm] + YHR094C_M8 [Golgi]. YHR094C_M8_COPII_common_ERGLA_Ypt1p_Uso1p_bug1p_Bet3p_Bet5p_Trs20p_Trs23p_Trs31p_Trs33p COPII fusion, no gene assigned.
- H2O [cytoplasm] + GTP [cytoplasm] + YHR094C_M8_GNG_G4_mature [Golgi] => H+ [cytoplasm] + phosphate [cytoplasm] + GDP [cytoplasm] + YHR094C_folding [cell envelope]. YHR094C M8 GNG G4 mature LDSV Arf1p Sec3p Sec5p Sec6p Sec8p Sec10p Sec15p Exo70p Exo84p Sec4p Chc1p Clc1p, no gene assigned.
- YHR094C_folding [cell envelope] => r_1134_8_complex [cytoplasm]. r_1134_8_complex_formation, no gene assigned.
- YHR094C_folding [cell envelope] => r_1139_8_complex [cytoplasm]. r_1139_8_complex_formation, no gene assigned.
- YHR094C_folding [cell envelope] => r_1166_10_complex [cytoplasm]. r_1166_10_complex_formation, no gene assigned.
- YHR094C_folding [cell envelope] => r_1910_8_fwd_complex [cytoplasm]. r_1910_8_fwd_complex_formation, no gene assigned.
- YHR094C_folding [cell envelope] => r_1910_8_rvs_complex [cytoplasm]. r_1910_8_rvs_complex_formation, no gene assigned.
- YHR094C_folding [cell envelope] => r_4395_8_fwd_complex [cytoplasm]. r_4395_8_fwd_complex_formation, no gene assigned.
- YHR094C_folding [cell envelope] => r_4395_8_rvs_complex [cytoplasm]. r_4395_8_rvs_complex_formation, no gene assigned.
- 15 H2O [cytoplasm] + 15 ATP [cytoplasm] + YHR096C_translocate_3 [cytoplasm] => 15 H+ [cytoplasm] + 15 phosphate [cytoplasm] + 15 ADP [cytoplasm] + YHR096C [endoplasmic reticulum]. YHR096C_Post_translation_PSTA_sec_BIP_NEFS_complex, no gene assigned.
- 8 Ubiquitin_for_Transfer [cytoplasm] + YHR096C_M9_misf_G5 [endoplasmic reticulum] => 8 Ubiquitin [cytoplasm] + YHR096C_M9_misf_G6 [cytoplasm]. YHR096C_M9_Survaliancecplx formation of misfoled protein_Yos9p_Hrd1p_Hrd3p, no gene assigned.
- YHR096C_M9_misf_G6 [cytoplasm] => 4 N-acetyl-alpha-D-glucosamine 1-phosphate [cytoplasm] + 14 D-mannose [endoplasmic reticulum] + YHR096C_misfolding [cytoplasm]. YHR096C M9 ERAD sec Dsk2p Rad23p Png1p Uba1p complex, no gene assigned.
- YHR096C_M8_COP_coated [endoplasmic reticulum] => YHR096C_M8_COP_coated [cytoplasm]. YHR096C_M8_COPII_common_ERGLA_Sec12p_Sar1p_Sec23p_Sec24p_Erv29p COPII formation, no gene assigned.
- H2O [cytoplasm] + GTP [cytoplasm] + YHR096C_M8_COP_coated [cytoplasm] => H+ [cytoplasm] + phosphate [cytoplasm] + GDP [cytoplasm] + YHR096C_M8 [Golgi]. YHR096C_M8_COPII_common_ERGLA_Ypt1p_Uso1p_bug1p_Bet3p_Bet5p_Trs20p_Trs23p_Trs31p_Trs33p COPII fusion, no gene assigned.
- H2O [cytoplasm] + GTP [cytoplasm] + YHR096C_M8_GNG_G4_mature [Golgi] => H+ [cytoplasm] + phosphate [cytoplasm] + GDP [cytoplasm] + YHR096C_folding [cell envelope]. YHR096C M8 GNG G4 mature LDSV Arf1p Sec3p Sec5p Sec6p Sec8p Sec10p Sec15p Exo70p Exo84p Sec4p Chc1p Clc1p, no gene assigned.
- YHR096C_folding [cell envelope] => r_1134_9_complex [cytoplasm]. r_1134_9_complex_formation, no gene assigned.
- YHR096C_folding [cell envelope] => r_1139_9_complex [cytoplasm]. r_1139_9_complex_formation, no gene assigned.
- YHR096C_folding [cell envelope] => r_1166_11_complex [cytoplasm]. r_1166_11_complex_formation, no gene assigned.
- YHR096C_folding [cell envelope] => r_1910_9_fwd_complex [cytoplasm]. r_1910_9_fwd_complex_formation, no gene assigned.
- YHR096C_folding [cell envelope] => r_1910_9_rvs_complex [cytoplasm]. r_1910_9_rvs_complex_formation, no gene assigned.
- YHR096C_folding [cell envelope] => r_4395_9_fwd_complex [cytoplasm]. r_4395_9_fwd_complex_formation, no gene assigned.
- YHR096C_folding [cell envelope] => r_4395_9_rvs_complex [cytoplasm]. r_4395_9_rvs_complex_formation, no gene assigned.
- YHR100C_peptide [cytoplasm] => YHR100C_peptide [mitochondrion]. Importing YHR100C into m, no gene assigned.
- YHR100C_subunit [mitochondrion] => YHR100C_subunit [cytoplasm]. export YHR100C subunit from m, no gene assigned.
- 9 H2O [cytoplasm] + 9 ATP [cytoplasm] + YHR106W_translocate_3 [cytoplasm] => 9 H+ [cytoplasm] + 9 phosphate [cytoplasm] + 9 ADP [cytoplasm] + YHR106W [endoplasmic reticulum]. YHR106W_Post_translation_PSTA_sec_BIP_NEFS_complex, no gene assigned.
- 8 Ubiquitin_for_Transfer [cytoplasm] + YHR106W_DSB_misf_G5 [endoplasmic reticulum] => 8 Ubiquitin [cytoplasm] + YHR106W_DSB_misf_G6 [cytoplasm]. YHR106W_DSB_Survaliancecplx formation of misfoled protein_Yos9p_Hrd1p_Hrd3p, no gene assigned.
- YHR106W_DSB_COP_coated [endoplasmic reticulum] => YHR106W_DSB_COP_coated [cytoplasm]. YHR106W_DSB_COPII_common_ERGLA_Sec12p_Sar1p_Sec23p_Sec24p_Erv29p COPII formation, no gene assigned.
- H2O [cytoplasm] + GTP [cytoplasm] + YHR106W_DSB_COP_coated [cytoplasm] => H+ [cytoplasm] + phosphate [cytoplasm] + GDP [cytoplasm] + YHR106W_DSB [Golgi]. YHR106W_DSB_COPII_common_ERGLA_Ypt1p_Uso1p_bug1p_Bet3p_Bet5p_Trs20p_Trs23p_Trs31p_Trs33p COPII fusion, no gene assigned.
- YHR106W_DSB_mature [Golgi] => YHR106W_folding [mitochondrion]. YHR106W DSB mature transportFromGolgiToOthercompartment, no gene assigned.
- YHR119W_peptide [cytoplasm] => YHR119W_peptide [nucleus]. Importing YHR119W into n, no gene assigned.
- YHR119W_subunit [nucleus] => YHR119W_subunit [cytoplasm]. export YHR119W subunit from n, no gene assigned.
- 10 H2O [cytoplasm] + 10 ATP [cytoplasm] + YHR123W_translocate_3 [cytoplasm] => 10 H+ [cytoplasm] + 10 phosphate [cytoplasm] + 10 ADP [cytoplasm] + YHR123W [endoplasmic reticulum]. YHR123W_Post_translation_PSTA_sec_BIP_NEFS_complex, no gene assigned.
- 8 Ubiquitin_for_Transfer [cytoplasm] + YHR123W_misf_G5 [endoplasmic reticulum] => 8 Ubiquitin [cytoplasm] + YHR123W_misf_G6 [cytoplasm]. YHR123W_Survaliancecplx formation of misfoled protein_Yos9p_Hrd1p_Hrd3p, no gene assigned.
- YHR123W_COP_coated [endoplasmic reticulum] => YHR123W_COP_coated [cytoplasm]. YHR123W_COPII_common_ERGLA_Sec12p_Sar1p_Sec23p_Sec24p_Erv29p COPII formation, no gene assigned.
- H2O [cytoplasm] + GTP [cytoplasm] + YHR123W_COP_coated [cytoplasm] => H+ [cytoplasm] + phosphate [cytoplasm] + GDP [cytoplasm] + YHR123W [Golgi]. YHR123W_COPII_common_ERGLA_Ypt1p_Uso1p_bug1p_Bet3p_Bet5p_Trs20p_Trs23p_Trs31p_Trs33p COPII fusion, no gene assigned.
- YHR123W_mature [Golgi] => YHR123W_folding [Golgi membrane]. YHR123W mature transportFromGolgiToOthercompartment, no gene assigned.
- YHR123W_folding [Golgi membrane] => r_2520_complex [cytoplasm]. r_2520_complex_formation, no gene assigned.
- YHR123W_folding [Golgi membrane] => r_2521_complex [cytoplasm]. r_2521_complex_formation, no gene assigned.
- YHR123W_folding [Golgi membrane] => r_2522_complex [cytoplasm]. r_2522_complex_formation, no gene assigned.
- YHR123W_folding [Golgi membrane] => r_2523_complex [cytoplasm]. r_2523_complex_formation, no gene assigned.
- YHR123W_folding [Golgi membrane] => r_2524_complex [cytoplasm]. r_2524_complex_formation, no gene assigned.
- YHR123W_folding [Golgi membrane] => r_2525_complex [cytoplasm]. r_2525_complex_formation, no gene assigned.
- YHR123W_folding [Golgi membrane] => r_2526_complex [cytoplasm]. r_2526_complex_formation, no gene assigned.
- YHR123W_folding [Golgi membrane] => r_2527_complex [cytoplasm]. r_2527_complex_formation, no gene assigned.
- YHR123W_folding [Golgi membrane] => r_2528_1_complex [cytoplasm]. r_2528_1_complex_formation, no gene assigned.
- YHR123W_folding [Golgi membrane] => r_2529_1_complex [cytoplasm]. r_2529_1_complex_formation, no gene assigned.
- YHR123W_folding [Golgi membrane] => r_2530_1_complex [cytoplasm]. r_2530_1_complex_formation, no gene assigned.
- YHR123W_folding [Golgi membrane] => r_2531_1_complex [cytoplasm]. r_2531_1_complex_formation, no gene assigned.
- YHR123W_folding [Golgi membrane] => r_2532_1_complex [cytoplasm]. r_2532_1_complex_formation, no gene assigned.
- YHR123W_folding [Golgi membrane] => r_2533_1_complex [cytoplasm]. r_2533_1_complex_formation, no gene assigned.
- YHR123W_folding [Golgi membrane] => r_2534_1_complex [cytoplasm]. r_2534_1_complex_formation, no gene assigned.
- YHR123W_folding [Golgi membrane] => r_2535_1_complex [cytoplasm]. r_2535_1_complex_formation, no gene assigned.
- YHR162W_peptide [cytoplasm] => YHR162W_peptide [mitochondrion]. Importing YHR162W into m, no gene assigned.
- YHR162W_subunit [mitochondrion] => YHR162W_subunit [cytoplasm]. export YHR162W subunit from m, no gene assigned.
- 11 H2O [cytoplasm] + 11 ATP [cytoplasm] + YHR190W_translocate_3 [cytoplasm] => 11 H+ [cytoplasm] + 11 phosphate [cytoplasm] + 11 ADP [cytoplasm] + YHR190W [endoplasmic reticulum]. YHR190W_Post_translation_PSTA_sec_BIP_NEFS_complex, no gene assigned.
- 8 Ubiquitin_for_Transfer [cytoplasm] + YHR190W_misf_G5 [endoplasmic reticulum] => 8 Ubiquitin [cytoplasm] + YHR190W_misf_G6 [cytoplasm]. YHR190W_ERADM_sec_Sbh1p_Sss1p_Ssh1p_Cdc48p_Ubx2p_Ufd1p_Npl4p_complex, no gene assigned.
- YHR190W_COP_coated [endoplasmic reticulum] => YHR190W_COP_coated [cytoplasm]. YHR190W_COPII_common_ERGLA_Sec12p_Sar1p_Sec23p_Sec24p_Erv29p COPII formation, no gene assigned.
- H2O [cytoplasm] + GTP [cytoplasm] + YHR190W_COP_coated [cytoplasm] => H+ [cytoplasm] + phosphate [cytoplasm] + GDP [cytoplasm] + YHR190W [Golgi]. YHR190W_COPII_common_ERGLA_Ypt1p_Uso1p_bug1p_Bet3p_Bet5p_Trs20p_Trs23p_Trs31p_Trs33p COPII fusion, no gene assigned.
- 2 H2O [cytoplasm] + 2 GTP [cytoplasm] + YHR190W_mature [Golgi] => 2 H+ [cytoplasm] + 2 phosphate [cytoplasm] + 2 GDP [cytoplasm] + YHR190W_mature_COPI_G1 [cytoplasm]. YHR190W mature GLER COPI formation Arf1p Gea1p Gea2p Rer1p Erd2p Cop1p Sec26p Sec27p Sec21p Ret2p Sec28p Ret3p, no gene assigned.
- YHR190W_mature_COPI_G1 [cytoplasm] => YHR190W_mature [endoplasmic reticulum]. YHR190W mature GLER COPI uncoating and fission Rer1p Ret2p Cop1p Sec27p Sec21p Bet1p, no gene assigned.
- YHR190W_mature [endoplasmic reticulum] => YHR190W_folding [endoplasmic reticulum membrane]. YHR190W_mature_GLER3_final demand, no gene assigned.
- YHR190W_folding [endoplasmic reticulum membrane] => r_1012_complex [cytoplasm]. r_1012_complex_formation, no gene assigned.
- YHR208W_peptide [cytoplasm] => YHR208W_peptide [mitochondrion]. Importing YHR208W into m, no gene assigned.
- YHR208W_subunit [mitochondrion] => YHR208W_subunit [cytoplasm]. export YHR208W subunit from m, no gene assigned.
- H2O [cytoplasm] + YHR215W_translocate_3 [cytoplasm] => YHR215W [endoplasmic reticulum] + YHR215W_sp [endoplasmic reticulum]. YHR215W Signal peptidase, no gene assigned.
- YHR215W_sp [endoplasmic reticulum] => YHR215W_sp [cytoplasm]. YHR215W_export sp to cytosol, no gene assigned.
- 8 Ubiquitin_for_Transfer [cytoplasm] + YHR215W_M9_misf_G5 [endoplasmic reticulum] => 8 Ubiquitin [cytoplasm] + YHR215W_M9_misf_G6 [cytoplasm]. YHR215W_M9_Survaliancecplx formation of misfoled protein_Yos9p_Hrd1p_Hrd3p, no gene assigned.
- YHR215W_M9_misf_G6 [cytoplasm] => 20 N-acetyl-alpha-D-glucosamine 1-phosphate [cytoplasm] + 70 D-mannose [endoplasmic reticulum] + YHR215W_misfolding [cytoplasm]. YHR215W M9 ERAD sec Dsk2p Rad23p Png1p Uba1p complex, no gene assigned.
- YHR215W_M8_COP_coated [endoplasmic reticulum] => YHR215W_M8_COP_coated [cytoplasm]. YHR215W_M8_COPII_common_ERGLA_Sec12p_Sar1p_Sec23p_Sec24p_Erv29p COPII formation, no gene assigned.
- H2O [cytoplasm] + GTP [cytoplasm] + YHR215W_M8_COP_coated [cytoplasm] => H+ [cytoplasm] + phosphate [cytoplasm] + GDP [cytoplasm] + YHR215W_M8 [Golgi]. YHR215W_M8_COPII_common_ERGLA_Ypt1p_Uso1p_bug1p_Bet3p_Bet5p_Trs20p_Trs23p_Trs31p_Trs33p COPII fusion, no gene assigned.
- H2O [cytoplasm] + GTP [cytoplasm] + YHR215W_M8_GNG_G4_mature [Golgi] => H+ [cytoplasm] + phosphate [cytoplasm] + GDP [cytoplasm] + YHR215W_folding [cell envelope]. YHR215W M8 GNG G4 mature LDSV Arf1p Sec3p Sec5p Sec6p Sec8p Sec10p Sec15p Exo70p Exo84p Sec4p Chc1p Clc1p, no gene assigned.
- YHR215W_folding [cell envelope] => r_0116_4_complex [cytoplasm]. r_0116_4_complex_formation, no gene assigned.
- YIL006W_peptide [cytoplasm] => YIL006W_peptide [mitochondrion]. Importing YIL006W into m, no gene assigned.
- YIL006W_subunit [mitochondrion] => YIL006W_subunit [cytoplasm]. export YIL006W subunit from m, no gene assigned.
- 17 H2O [cytoplasm] + 17 ATP [cytoplasm] + YIL009W_translocate_3 [cytoplasm] => 17 H+ [cytoplasm] + 17 phosphate [cytoplasm] + 17 ADP [cytoplasm] + YIL009W [endoplasmic reticulum]. YIL009W_Post_translation_PSTA_sec_BIP_NEFS_complex, no gene assigned.
- 8 Ubiquitin_for_Transfer [cytoplasm] + YIL009W_misf_G5 [endoplasmic reticulum] => 8 Ubiquitin [cytoplasm] + YIL009W_misf_G6 [cytoplasm]. YIL009W_Survaliancecplx formation of misfoled protein_Yos9p_Hrd1p_Hrd3p, no gene assigned.
- YIL009W_COP_coated [endoplasmic reticulum] => YIL009W_COP_coated [cytoplasm]. YIL009W_COPII_common_ERGLA_Sec12p_Sar1p_Sec23p_Sec24p_Erv29p COPII formation, no gene assigned.
- H2O [cytoplasm] + GTP [cytoplasm] + YIL009W_COP_coated [cytoplasm] => H+ [cytoplasm] + phosphate [cytoplasm] + GDP [cytoplasm] + YIL009W [Golgi]. YIL009W_COPII_common_ERGLA_Ypt1p_Uso1p_bug1p_Bet3p_Bet5p_Trs20p_Trs23p_Trs31p_Trs33p COPII fusion, no gene assigned.
- H2O [cytoplasm] + GTP [cytoplasm] + YIL009W_mature [Golgi] => H+ [cytoplasm] + phosphate [cytoplasm] + GDP [cytoplasm] + YIL009W_folding [cell envelope]. YIL009W mature LDSV Arf1p Sec3p Sec5p Sec6p Sec8p Sec10p Sec15p Exo70p Exo84p Sec4p Chc1p Clc1p, no gene assigned.
- YIL009W_folding [cell envelope] => r_2209_fwd_complex [cytoplasm]. r_2209_fwd_complex_formation, no gene assigned.
- YIL009W_folding [cell envelope] => r_2209_rvs_complex [cytoplasm]. r_2209_rvs_complex_formation, no gene assigned.
- YIL009W_folding [cell envelope] => r_2210_fwd_complex [cytoplasm]. r_2210_fwd_complex_formation, no gene assigned.
- YIL009W_folding [cell envelope] => r_2210_rvs_complex [cytoplasm]. r_2210_rvs_complex_formation, no gene assigned.
- YIL009W_folding [cell envelope] => r_2211_fwd_complex [cytoplasm]. r_2211_fwd_complex_formation, no gene assigned.
- YIL009W_folding [cell envelope] => r_2211_rvs_complex [cytoplasm]. r_2211_rvs_complex_formation, no gene assigned.
- YIL009W_folding [cell envelope] => r_2212_fwd_complex [cytoplasm]. r_2212_fwd_complex_formation, no gene assigned.
- YIL009W_folding [cell envelope] => r_2212_rvs_complex [cytoplasm]. r_2212_rvs_complex_formation, no gene assigned.
- 5 H2O [cytoplasm] + 5 ATP [cytoplasm] + YIL010W_translocate_3 [cytoplasm] => 5 H+ [cytoplasm] + 5 phosphate [cytoplasm] + 5 ADP [cytoplasm] + YIL010W [endoplasmic reticulum]. YIL010W_Post_translation_PSTA_sec_BIP_NEFS_complex, no gene assigned.
- 8 Ubiquitin_for_Transfer [cytoplasm] + YIL010W_DSB_misf_G5 [endoplasmic reticulum] => 8 Ubiquitin [cytoplasm] + YIL010W_DSB_misf_G6 [cytoplasm]. YIL010W_DSB_Survaliancecplx formation of misfoled protein_Yos9p_Hrd1p_Hrd3p, no gene assigned.
- YIL010W_DSB_COP_coated [endoplasmic reticulum] => YIL010W_DSB_COP_coated [cytoplasm]. YIL010W_DSB_COPII_common_ERGLA_Sec12p_Sar1p_Sec23p_Sec24p_Erv29p COPII formation, no gene assigned.
- H2O [cytoplasm] + GTP [cytoplasm] + YIL010W_DSB_COP_coated [cytoplasm] => H+ [cytoplasm] + phosphate [cytoplasm] + GDP [cytoplasm] + YIL010W_DSB [Golgi]. YIL010W_DSB_COPII_common_ERGLA_Ypt1p_Uso1p_bug1p_Bet3p_Bet5p_Trs20p_Trs23p_Trs31p_Trs33p COPII fusion, no gene assigned.
- YIL010W_DSB_mature [Golgi] => YIL010W_folding [nucleus]. YIL010W DSB mature transportFromGolgiToOthercompartment, no gene assigned.
- YLR043C_folding [Golgi membrane] + YIL010W_folding [nucleus] => r_1037_2_complex [cytoplasm]. r_1037_2_complex_formation, no gene assigned.
- 35 H2O [cytoplasm] + 35 ATP [cytoplasm] + YIL013C_translocate_3 [cytoplasm] => 35 H+ [cytoplasm] + 35 phosphate [cytoplasm] + 35 ADP [cytoplasm] + YIL013C [endoplasmic reticulum]. YIL013C_Post_translation_PSTA_sec_BIP_NEFS_complex, no gene assigned.
- 8 Ubiquitin_for_Transfer [cytoplasm] + YIL013C_M9_misf_G5 [endoplasmic reticulum] => 8 Ubiquitin [cytoplasm] + YIL013C_M9_misf_G6 [cytoplasm]. YIL013C_M9_Survaliancecplx formation of misfoled protein_Yos9p_Hrd1p_Hrd3p, no gene assigned.
- YIL013C_M9_misf_G6 [cytoplasm] => 8 N-acetyl-alpha-D-glucosamine 1-phosphate [cytoplasm] + 28 D-mannose [endoplasmic reticulum] + YIL013C_misfolding [cytoplasm]. YIL013C M9 ERAD sec Dsk2p Rad23p Png1p Uba1p complex, no gene assigned.
- YIL013C_M8_COP_coated [endoplasmic reticulum] => YIL013C_M8_COP_coated [cytoplasm]. YIL013C_M8_COPII_common_ERGLA_Sec12p_Sar1p_Sec23p_Sec24p_Erv29p COPII formation, no gene assigned.
- H2O [cytoplasm] + GTP [cytoplasm] + YIL013C_M8_COP_coated [cytoplasm] => H+ [cytoplasm] + phosphate [cytoplasm] + GDP [cytoplasm] + YIL013C_M8 [Golgi]. YIL013C_M8_COPII_common_ERGLA_Ypt1p_Uso1p_bug1p_Bet3p_Bet5p_Trs20p_Trs23p_Trs31p_Trs33p COPII fusion, no gene assigned.
- H2O [cytoplasm] + GTP [cytoplasm] + YIL013C_M8_GNG_G4_mature [Golgi] => H+ [cytoplasm] + phosphate [cytoplasm] + GDP [cytoplasm] + YIL013C_folding [cell envelope]. YIL013C M8 GNG G4 mature LDSV Arf1p Sec3p Sec5p Sec6p Sec8p Sec10p Sec15p Exo70p Exo84p Sec4p Chc1p Clc1p, no gene assigned.
- YIL013C_folding [cell envelope] => r_1146_1_fwd_complex [cytoplasm]. r_1146_1_fwd_complex_formation, no gene assigned.
- YIL013C_folding [cell envelope] => r_1146_1_rvs_complex [cytoplasm]. r_1146_1_rvs_complex_formation, no gene assigned.
- YIL013C_folding [cell envelope] => r_1147_1_fwd_complex [cytoplasm]. r_1147_1_fwd_complex_formation, no gene assigned.
- YIL013C_folding [cell envelope] => r_1147_1_rvs_complex [cytoplasm]. r_1147_1_rvs_complex_formation, no gene assigned.
- YIL013C_folding [cell envelope] => r_1148_1_fwd_complex [cytoplasm]. r_1148_1_fwd_complex_formation, no gene assigned.
- YIL013C_folding [cell envelope] => r_1148_1_rvs_complex [cytoplasm]. r_1148_1_rvs_complex_formation, no gene assigned.
- YIL013C_folding [cell envelope] => r_1161_1_fwd_complex [cytoplasm]. r_1161_1_fwd_complex_formation, no gene assigned.
- YIL013C_folding [cell envelope] => r_1161_1_rvs_complex [cytoplasm]. r_1161_1_rvs_complex_formation, no gene assigned.
- YIL013C_folding [cell envelope] => r_1162_1_fwd_complex [cytoplasm]. r_1162_1_fwd_complex_formation, no gene assigned.
- YIL013C_folding [cell envelope] => r_1162_1_rvs_complex [cytoplasm]. r_1162_1_rvs_complex_formation, no gene assigned.
- YIL013C_folding [cell envelope] => r_1225_1_fwd_complex [cytoplasm]. r_1225_1_fwd_complex_formation, no gene assigned.
- YIL013C_folding [cell envelope] => r_1225_1_rvs_complex [cytoplasm]. r_1225_1_rvs_complex_formation, no gene assigned.
- YIL013C_folding [cell envelope] => r_1278_1_fwd_complex [cytoplasm]. r_1278_1_fwd_complex_formation, no gene assigned.
- YIL013C_folding [cell envelope] => r_1278_1_rvs_complex [cytoplasm]. r_1278_1_rvs_complex_formation, no gene assigned.
- YIL013C_folding [cell envelope] => r_1760_1_fwd_complex [cytoplasm]. r_1760_1_fwd_complex_formation, no gene assigned.
- YIL013C_folding [cell envelope] => r_1760_1_rvs_complex [cytoplasm]. r_1760_1_rvs_complex_formation, no gene assigned.
- YIL013C_folding [cell envelope] => r_2107_1_fwd_complex [cytoplasm]. r_2107_1_fwd_complex_formation, no gene assigned.
- YIL013C_folding [cell envelope] => r_2107_1_rvs_complex [cytoplasm]. r_2107_1_rvs_complex_formation, no gene assigned.
- H2O [cytoplasm] + YIL023C_translocate_3 [cytoplasm] => YIL023C [endoplasmic reticulum] + YIL023C_sp [endoplasmic reticulum]. YIL023C Signal peptidase, no gene assigned.
- YIL023C_sp [endoplasmic reticulum] => YIL023C_sp [cytoplasm]. YIL023C_export sp to cytosol, no gene assigned.
- 8 Ubiquitin_for_Transfer [cytoplasm] + YIL023C_M9_misf_G5 [endoplasmic reticulum] => 8 Ubiquitin [cytoplasm] + YIL023C_M9_misf_G6 [cytoplasm]. YIL023C M9 ERADM sec Sbh1p Sss1p Ssh1p Cdc48p Ubx2p Ufd1p Npl4p complex, no gene assigned.
- YIL023C_M9_misf_G6 [cytoplasm] => 6 N-acetyl-alpha-D-glucosamine 1-phosphate [cytoplasm] + 21 D-mannose [endoplasmic reticulum] + YIL023C_misfolding [cytoplasm]. YIL023C M9 ERAD sec Dsk2p Rad23p Png1p Uba1p complex, no gene assigned.
- YIL023C_M8_COP_coated [endoplasmic reticulum] => YIL023C_M8_COP_coated [cytoplasm]. YIL023C_M8_COPII_common_ERGLA_Sec12p_Sar1p_Sec23p_Sec24p_Erv29p COPII formation, no gene assigned.
- H2O [cytoplasm] + GTP [cytoplasm] + YIL023C_M8_COP_coated [cytoplasm] => H+ [cytoplasm] + phosphate [cytoplasm] + GDP [cytoplasm] + YIL023C_M8 [Golgi]. YIL023C_M8_COPII_common_ERGLA_Ypt1p_Uso1p_bug1p_Bet3p_Bet5p_Trs20p_Trs23p_Trs31p_Trs33p COPII fusion, no gene assigned.
- 2 H2O [cytoplasm] + 2 GTP [cytoplasm] + YIL023C_M8_GNG_G4_mature [Golgi] => 2 H+ [cytoplasm] + 2 phosphate [cytoplasm] + 2 GDP [cytoplasm] + YIL023C_M8_GNG_G4_mature_COPI_G1 [cytoplasm]. YIL023C M8 GNG G4 mature GLER COPI formation Arf1p Gea1p Gea2p Rer1p Erd2p Cop1p Sec26p Sec27p Sec21p Ret2p Sec28p Ret3p, no gene assigned.
- YIL023C_M8_GNG_G4_mature_COPI_G1 [cytoplasm] => YIL023C_mature [endoplasmic reticulum]. YIL023C M8 GNG G4 mature GLER COPI uncoating and fission Rer1p Ret2p Cop1p Sec27p Sec21p Bet1p, no gene assigned.
- YIL023C_mature [endoplasmic reticulum] => YIL023C_folding [endoplasmic reticulum membrane]. YIL023C_M8_GNG_G4_mature_GLER3_final demand, no gene assigned.
- YIL023C_folding [endoplasmic reticulum membrane] => r_4194_fwd_complex [cytoplasm]. r_4194_fwd_complex_formation, no gene assigned.
- YIL023C_folding [endoplasmic reticulum membrane] => r_4194_rvs_complex [cytoplasm]. r_4194_rvs_complex_formation, no gene assigned.
- H2O [cytoplasm] + YIL043C_translocate_3 [cytoplasm] => YIL043C [endoplasmic reticulum] + YIL043C_sp [endoplasmic reticulum]. YIL043C Signal peptidase, no gene assigned.
- YIL043C_sp [endoplasmic reticulum] => YIL043C_sp [cytoplasm]. YIL043C_export sp to cytosol, no gene assigned.
- 8 Ubiquitin_for_Transfer [cytoplasm] + YIL043C_misf_G5 [endoplasmic reticulum] => 8 Ubiquitin [cytoplasm] + YIL043C_misf_G6 [cytoplasm]. YIL043C_ERADM_sec_Sbh1p_Sss1p_Ssh1p_Cdc48p_Ubx2p_Ufd1p_Npl4p_complex, no gene assigned.
- YIL043C_COP_coated [endoplasmic reticulum] => YIL043C_COP_coated [cytoplasm]. YIL043C_COPII_common_ERGLA_Sec12p_Sar1p_Sec23p_Sec24p_Erv29p COPII formation, no gene assigned.
- H2O [cytoplasm] + GTP [cytoplasm] + YIL043C_COP_coated [cytoplasm] => H+ [cytoplasm] + phosphate [cytoplasm] + GDP [cytoplasm] + YIL043C [Golgi]. YIL043C_COPII_common_ERGLA_Ypt1p_Uso1p_bug1p_Bet3p_Bet5p_Trs20p_Trs23p_Trs31p_Trs33p COPII fusion, no gene assigned.
- 2 H2O [cytoplasm] + 2 GTP [cytoplasm] + YIL043C_mature [Golgi] => 2 H+ [cytoplasm] + 2 phosphate [cytoplasm] + 2 GDP [cytoplasm] + YIL043C_mature_COPI_G1 [cytoplasm]. YIL043C mature GLER COPI formation Arf1p Gea1p Gea2p Rer1p Erd2p Cop1p Sec26p Sec27p Sec21p Ret2p Sec28p Ret3p, no gene assigned.
- YIL043C_mature_COPI_G1 [cytoplasm] => YIL043C_mature [endoplasmic reticulum]. YIL043C mature GLER COPI uncoating and fission Rer1p Ret2p Cop1p Sec27p Sec21p Bet1p, no gene assigned.
- YIL043C_mature [endoplasmic reticulum] => YIL043C_folding [endoplasmic reticulum membrane]. YIL043C_mature_GLER3_final demand, no gene assigned.
- YIL043C_folding [endoplasmic reticulum membrane] => r_4196_1_fwd_complex [cytoplasm]. r_4196_1_fwd_complex_formation, no gene assigned.
- YIL043C_folding [endoplasmic reticulum membrane] => r_4196_1_rvs_complex [cytoplasm]. r_4196_1_rvs_complex_formation, no gene assigned.
- YIL043C_folding [endoplasmic reticulum membrane] => r_4197_1_fwd_complex [cytoplasm]. r_4197_1_fwd_complex_formation, no gene assigned.
- YIL043C_folding [endoplasmic reticulum membrane] => r_4197_1_rvs_complex [cytoplasm]. r_4197_1_rvs_complex_formation, no gene assigned.
- 29 H2O [cytoplasm] + 29 ATP [cytoplasm] + YIL048W_translocate_3 [cytoplasm] => 29 H+ [cytoplasm] + 29 phosphate [cytoplasm] + 29 ADP [cytoplasm] + YIL048W [endoplasmic reticulum]. YIL048W_Post_translation_PSTA_sec_BIP_NEFS_complex, no gene assigned.
- 8 Ubiquitin_for_Transfer [cytoplasm] + YIL048W_misf_G5 [endoplasmic reticulum] => 8 Ubiquitin [cytoplasm] + YIL048W_misf_G6 [cytoplasm]. YIL048W_ERADM_sec_Sbh1p_Sss1p_Ssh1p_Cdc48p_Ubx2p_Ufd1p_Npl4p_complex, no gene assigned.
- YIL048W_COP_coated [endoplasmic reticulum] => YIL048W_COP_coated [cytoplasm]. YIL048W_COPII_common_ERGLA_Sec12p_Sar1p_Sec23p_Sec24p_Erv29p COPII formation, no gene assigned.
- H2O [cytoplasm] + GTP [cytoplasm] + YIL048W_COP_coated [cytoplasm] => H+ [cytoplasm] + phosphate [cytoplasm] + GDP [cytoplasm] + YIL048W [Golgi]. YIL048W_COPII_common_ERGLA_Ypt1p_Uso1p_bug1p_Bet3p_Bet5p_Trs20p_Trs23p_Trs31p_Trs33p COPII fusion, no gene assigned.
- 2 H2O [cytoplasm] + 2 GTP [cytoplasm] + YIL048W_mature [Golgi] => 2 H+ [cytoplasm] + 2 phosphate [cytoplasm] + 2 GDP [cytoplasm] + YIL048W_mature_COPI_G1 [cytoplasm]. YIL048W mature GLER COPI formation Arf1p Gea1p Gea2p Rer1p Erd2p Cop1p Sec26p Sec27p Sec21p Ret2p Sec28p Ret3p, no gene assigned.
- YIL048W_mature_COPI_G1 [cytoplasm] => YIL048W_mature [endoplasmic reticulum]. YIL048W mature GLER COPI uncoating and fission Rer1p Ret2p Cop1p Sec27p Sec21p Bet1p, no gene assigned.
- YIL048W_mature [endoplasmic reticulum] => YIL048W_folding [endoplasmic reticulum membrane]. YIL048W_mature_GLER3_final demand, no gene assigned.
- YIL048W_folding [endoplasmic reticulum membrane] => r_3813_1_fwd_complex [cytoplasm]. r_3813_1_fwd_complex_formation, no gene assigned.
- YIL048W_folding [endoplasmic reticulum membrane] => r_3813_1_rvs_complex [cytoplasm]. r_3813_1_rvs_complex_formation, no gene assigned.
- YIL048W_folding [endoplasmic reticulum membrane] => r_3814_1_fwd_complex [cytoplasm]. r_3814_1_fwd_complex_formation, no gene assigned.
- YIL048W_folding [endoplasmic reticulum membrane] => r_3814_1_rvs_complex [cytoplasm]. r_3814_1_rvs_complex_formation, no gene assigned.
- YIL048W_folding [endoplasmic reticulum membrane] => r_3815_1_fwd_complex [cytoplasm]. r_3815_1_fwd_complex_formation, no gene assigned.
- YIL048W_folding [endoplasmic reticulum membrane] => r_3815_1_rvs_complex [cytoplasm]. r_3815_1_rvs_complex_formation, no gene assigned.
- YIL048W_folding [endoplasmic reticulum membrane] => r_3816_1_fwd_complex [cytoplasm]. r_3816_1_fwd_complex_formation, no gene assigned.
- YIL048W_folding [endoplasmic reticulum membrane] => r_3816_1_rvs_complex [cytoplasm]. r_3816_1_rvs_complex_formation, no gene assigned.
- YIL048W_folding [endoplasmic reticulum membrane] => r_3817_1_fwd_complex [cytoplasm]. r_3817_1_fwd_complex_formation, no gene assigned.
- YIL048W_folding [endoplasmic reticulum membrane] => r_3817_1_rvs_complex [cytoplasm]. r_3817_1_rvs_complex_formation, no gene assigned.
- YIL048W_folding [endoplasmic reticulum membrane] => r_3818_1_fwd_complex [cytoplasm]. r_3818_1_fwd_complex_formation, no gene assigned.
- YIL048W_folding [endoplasmic reticulum membrane] => r_3818_1_rvs_complex [cytoplasm]. r_3818_1_rvs_complex_formation, no gene assigned.
- YIL048W_folding [endoplasmic reticulum membrane] => r_3819_1_fwd_complex [cytoplasm]. r_3819_1_fwd_complex_formation, no gene assigned.
- YIL048W_folding [endoplasmic reticulum membrane] => r_3819_1_rvs_complex [cytoplasm]. r_3819_1_rvs_complex_formation, no gene assigned.
- YIL048W_folding [endoplasmic reticulum membrane] => r_3820_1_fwd_complex [cytoplasm]. r_3820_1_fwd_complex_formation, no gene assigned.
- YIL048W_folding [endoplasmic reticulum membrane] => r_3820_1_rvs_complex [cytoplasm]. r_3820_1_rvs_complex_formation, no gene assigned.
- YIL048W_folding [endoplasmic reticulum membrane] => r_3893_fwd_complex [cytoplasm]. r_3893_fwd_complex_formation, no gene assigned.
- YIL048W_folding [endoplasmic reticulum membrane] => r_3893_rvs_complex [cytoplasm]. r_3893_rvs_complex_formation, no gene assigned.
- YIL048W_folding [endoplasmic reticulum membrane] => r_3894_fwd_complex [cytoplasm]. r_3894_fwd_complex_formation, no gene assigned.
- YIL048W_folding [endoplasmic reticulum membrane] => r_3894_rvs_complex [cytoplasm]. r_3894_rvs_complex_formation, no gene assigned.
- YIL048W_folding [endoplasmic reticulum membrane] => r_3895_fwd_complex [cytoplasm]. r_3895_fwd_complex_formation, no gene assigned.
- YIL048W_folding [endoplasmic reticulum membrane] => r_3895_rvs_complex [cytoplasm]. r_3895_rvs_complex_formation, no gene assigned.
- YIL048W_folding [endoplasmic reticulum membrane] => r_3896_fwd_complex [cytoplasm]. r_3896_fwd_complex_formation, no gene assigned.
- YIL048W_folding [endoplasmic reticulum membrane] => r_3896_rvs_complex [cytoplasm]. r_3896_rvs_complex_formation, no gene assigned.
- YIL048W_folding [endoplasmic reticulum membrane] => r_3897_fwd_complex [cytoplasm]. r_3897_fwd_complex_formation, no gene assigned.
- YIL048W_folding [endoplasmic reticulum membrane] => r_3897_rvs_complex [cytoplasm]. r_3897_rvs_complex_formation, no gene assigned.
- YIL048W_folding [endoplasmic reticulum membrane] => r_3898_fwd_complex [cytoplasm]. r_3898_fwd_complex_formation, no gene assigned.
- YIL048W_folding [endoplasmic reticulum membrane] => r_3898_rvs_complex [cytoplasm]. r_3898_rvs_complex_formation, no gene assigned.
- YIL048W_folding [endoplasmic reticulum membrane] => r_3899_fwd_complex [cytoplasm]. r_3899_fwd_complex_formation, no gene assigned.
- YIL048W_folding [endoplasmic reticulum membrane] => r_3899_rvs_complex [cytoplasm]. r_3899_rvs_complex_formation, no gene assigned.
- YIL048W_folding [endoplasmic reticulum membrane] => r_3900_fwd_complex [cytoplasm]. r_3900_fwd_complex_formation, no gene assigned.
- YIL048W_folding [endoplasmic reticulum membrane] => r_3900_rvs_complex [cytoplasm]. r_3900_rvs_complex_formation, no gene assigned.
- 22 H2O [cytoplasm] + 22 ATP [cytoplasm] + YIL066C_translocate_3 [cytoplasm] => 22 H+ [cytoplasm] + 22 phosphate [cytoplasm] + 22 ADP [cytoplasm] + YIL066C [endoplasmic reticulum]. YIL066C_Post_translation_PSTA_sec_BIP_NEFS_complex, no gene assigned.
- 8 Ubiquitin_for_Transfer [cytoplasm] + YIL066C_DSB_misf_G5 [endoplasmic reticulum] => 8 Ubiquitin [cytoplasm] + YIL066C_DSB_misf_G6 [cytoplasm]. YIL066C_DSB_Survaliancecplx formation of misfoled protein_Yos9p_Hrd1p_Hrd3p, no gene assigned.
- YIL066C_DSB_COP_coated [endoplasmic reticulum] => YIL066C_DSB_COP_coated [cytoplasm]. YIL066C_DSB_COPII_common_ERGLA_Sec12p_Sar1p_Sec23p_Sec24p_Erv29p COPII formation, no gene assigned.
- H2O [cytoplasm] + GTP [cytoplasm] + YIL066C_DSB_COP_coated [cytoplasm] => H+ [cytoplasm] + phosphate [cytoplasm] + GDP [cytoplasm] + YIL066C_DSB [Golgi]. YIL066C_DSB_COPII_common_ERGLA_Ypt1p_Uso1p_bug1p_Bet3p_Bet5p_Trs20p_Trs23p_Trs31p_Trs33p COPII fusion, no gene assigned.
- YIL066C_DSB_mature [Golgi] => YIL066C_folding [cytoplasm]. YIL066C DSB mature transportFromGolgiToOthercompartment, no gene assigned.
- YIL094C_peptide [cytoplasm] => YIL094C_peptide [mitochondrion]. Importing YIL094C into m, no gene assigned.
- YIL094C_subunit [mitochondrion] => YIL094C_subunit [cytoplasm]. export YIL094C subunit from m, no gene assigned.
- H2O [cytoplasm] + YIL099W_translocate_3 [cytoplasm] => YIL099W [endoplasmic reticulum] + YIL099W_sp [endoplasmic reticulum]. YIL099W Signal peptidase, no gene assigned.
- YIL099W_sp [endoplasmic reticulum] => YIL099W_sp [cytoplasm]. YIL099W_export sp to cytosol, no gene assigned.
- 8 Ubiquitin_for_Transfer [cytoplasm] + YIL099W_misf_G5 [endoplasmic reticulum] => 8 Ubiquitin [cytoplasm] + YIL099W_misf_G6 [cytoplasm]. YIL099W_Survaliancecplx formation of misfoled protein_Yos9p_Hrd1p_Hrd3p, no gene assigned.
- YIL099W_COP_coated [endoplasmic reticulum] => YIL099W_COP_coated [cytoplasm]. YIL099W_COPII_common_ERGLA_Sec12p_Sar1p_Sec23p_Sec24p_Erv29p COPII formation, no gene assigned.
- H2O [cytoplasm] + GTP [cytoplasm] + YIL099W_COP_coated [cytoplasm] => H+ [cytoplasm] + phosphate [cytoplasm] + GDP [cytoplasm] + YIL099W [Golgi]. YIL099W_COPII_common_ERGLA_Ypt1p_Uso1p_bug1p_Bet3p_Bet5p_Trs20p_Trs23p_Trs31p_Trs33p COPII fusion, no gene assigned.
- 4 H2O [cytoplasm] + 4 GTP [cytoplasm] + YIL099W_mature [Golgi] => 4 H+ [cytoplasm] + 4 phosphate [cytoplasm] + 4 GDP [cytoplasm] + YIL099W_mature_CPY_G1 [vacuole]. YIL099W mature CPYI Gga1p Gga2p Arf1p Apl4p Apl2p Apm1p Aps1p Chc1p Clc1p Pep12p Vps45p Vps5p Swa2p, no gene assigned.
- H2O [cytoplasm] + ATP [cytoplasm] + YIL099W_mature_CPY_G1 [vacuole] => H+ [cytoplasm] + phosphate [cytoplasm] + ADP [cytoplasm] + YIL099W_folding [vacuole]. YIL099W mature CPYII Vps4p Vps27p Apl6p Aps3p Apm3p Apl5p Vam3p, no gene assigned.
- YIL099W_folding [vacuole] => r_0464_complex [cytoplasm]. r_0464_complex_formation, no gene assigned.
- YIL111W_peptide [cytoplasm] => YIL111W_peptide [mitochondrion]. Importing YIL111W into m, no gene assigned.
- YIL111W_subunit [mitochondrion] => YIL111W_subunit [cytoplasm]. export YIL111W subunit from m, no gene assigned.
- 7 H2O [cytoplasm] + 7 ATP [cytoplasm] + YIL124W_translocate_3 [cytoplasm] => 7 H+ [cytoplasm] + 7 phosphate [cytoplasm] + 7 ADP [cytoplasm] + YIL124W [endoplasmic reticulum]. YIL124W_Post_translation_PSTA_sec_BIP_NEFS_complex, no gene assigned.
- 8 Ubiquitin_for_Transfer [cytoplasm] + YIL124W_misf_G5 [endoplasmic reticulum] => 8 Ubiquitin [cytoplasm] + YIL124W_misf_G6 [cytoplasm]. YIL124W_Survaliancecplx formation of misfoled protein_Yos9p_Hrd1p_Hrd3p, no gene assigned.
- YIL124W_COP_coated [endoplasmic reticulum] => YIL124W_COP_coated [cytoplasm]. YIL124W_COPII_common_ERGLA_Sec12p_Sar1p_Sec23p_Sec24p_Erv29p COPII formation, no gene assigned.
- H2O [cytoplasm] + GTP [cytoplasm] + YIL124W_COP_coated [cytoplasm] => H+ [cytoplasm] + phosphate [cytoplasm] + GDP [cytoplasm] + YIL124W [Golgi]. YIL124W_COPII_common_ERGLA_Ypt1p_Uso1p_bug1p_Bet3p_Bet5p_Trs20p_Trs23p_Trs31p_Trs33p COPII fusion, no gene assigned.
- 2 H2O [cytoplasm] + 2 GTP [cytoplasm] + YIL124W_mature [Golgi] => 2 H+ [cytoplasm] + 2 phosphate [cytoplasm] + 2 GDP [cytoplasm] + YIL124W_mature_COPI_G1 [cytoplasm]. YIL124W mature GLER COPI formation Arf1p Gea1p Gea2p Rer1p Erd2p Cop1p Sec26p Sec27p Sec21p Ret2p Sec28p Ret3p, no gene assigned.
- YIL124W_mature_COPI_G1 [cytoplasm] => YIL124W_mature [endoplasmic reticulum]. YIL124W mature GLER COPI uncoating and fission Rer1p Ret2p Cop1p Sec27p Sec21p Bet1p, no gene assigned.

Subsystem: Transport